all_models_refined (auz107/DS_Lab): Lysine Metabolism
Organism: Klebsiella pneumoniae
5 reactions and 5 genes.

- 1,5-Diaminopentane + 2-Oxoglutarate → L-Glutamate + H+ + H2O + Piperideine in the cytosol. Cadaverine aminotranferase, no gene assigned.
- 5-Aminopentanoate + 2-Oxoglutarate ⇌ L-Glutamate + 5-Oxopentanoate in the cytosol. 5-aminopentanoate:2-oxoglutarate aminotransferase (EC 2.6.1.48), encoded by KPN_00255.
- H2O + NAD+ + 5-Oxopentanoate ⇌ Glutarate + 2 H+ + NADH in the cytosol. glutarate-semialdehyde:NAD+ oxidoreductase (EC 1.2.1.20), encoded by KPN_00256 or KPN_04772.
- ATP + CoA + Glutarate → ADP + Glutaryl-CoA + Phosphate in the cytosol. glutaryl-CoA synthetase (EC 6.2.1.6), encoded by KPN_00735.
- 2 H2O + NAD+ + Piperideine → 5-Aminopentanoate + H+ + NADH in the cytosol. Piperideine dehydrogenase (EC 1.5.1), encoded by KPN_03537.

Genes: KPN_00255, KPN_00735, KPN_00256, KPN_04772, KPN_03537